One subsystem of 263.91 (emmamglass/PATHGENN), a genome-scale metabolic model of Francisella tularensis: 5 reactions and 7 genes.
The model file names no subsystems; reactions are grouped by the subsystem or pathway that their identifiers have in BiGG, VMH, KEGG or MetaCyc, so a group may be only a fragment of its pathway.
Identifiers like fto:X557_00085 are KEGG genes, often of other species, which seem to stand in for this genome's matching genes.

1. Acetate Kinase (Ec:2.7.2.1), EC 2.7.2.15
   ATP + Acetate <=> Acetylphosphate + ADP  (cytosol)
   Genes: fto:X557_00085 or achr:C2U31_11105

2. Acetyl-Coa:Phosphate Acetyltransferase, EC 2.3.1.8
   Phosphate + Acetyl-CoA <=> CoA + Acetylphosphate  (cytosol)
   Genes: fto:X557_00090 or ftq:RO31_2085

3. 3-Sulfino-L-alanine carboxy-lyase, EC 4.1.1.15, 4.1.1.29
   H+ + 3-Sulfinoalanine => Hypotaurine + CO2  (cytosol)
   Genes: ftw:FTW_0076 or ftl:FTL_1863

4. 3-Sulfo-L-Alanine Carboxy-Lyase (Taurine-Forming), EC 4.1.1.-, 4.1.1.15, 4.1.1.29
   H+ + L-Cysteate => CO2 + Taurine  (cytosol)
   Genes: ftw:FTW_0076 or ftl:FTL_1863

5. (5-L-Glutamyl)-Peptide:Taurine 5-Glutamyltransferase, EC 2.3.2.2
   (5-L-Glutamyl)-peptide + Taurine <=> 5-Glutamyl-taurine + Peptide  (cytosol)
   Genes: fth:FTH_0767

Subsystem: Taurine and hypotaurine metabolism